# Biosynthesis of secondary metabolites - Alteromonas macleodii Black Sea 11 (part 2 of 3)
KEGG pathway amk01110
Organism: Alteromonas macleodii Black Sea 11 (Prokaryotes > Bacteria > other Gammaproteobacteria > Alteromonas)
Genes are placed on KEGG's reference pathway by orthology. The organism may not use every step.

[Photorespiration (module M00532, partly present)]
Step 3: Glycolate + Oxygen <=> Glyoxylate + Hydrogen peroxide. Reaction R00475. No gene is listed for this step.
Step 4: Hydrogen peroxide <=> Oxygen. 2 Hydrogen peroxide <=> Oxygen + 2 H2O (R00009, EC 1.11.1.6). Catalysed by catalase: AMBLS11_02065, AMBLS11_16155.
Step 5: From the product of step 3: Glyoxylate + L-Glutamate <=> 2-Oxoglutarate + Glycine. Glycine + 2-Oxoglutarate <=> Glyoxylate + L-Glutamate (R00372, EC 2.6.1.44). Catalysed by alanine-glyoxylate transaminase / serine-glyoxylate transaminase / serine-pyruvate transaminase: AMBLS11_09310.
* Alternative to step 5: Glyoxylate => Glycine. L-Alanine + Glyoxylate <=> Pyruvate + Glycine (R00369, EC 2.6.1.44). Catalysed by alanine-glyoxylate transaminase / serine-glyoxylate transaminase / serine-pyruvate transaminase: AMBLS11_09310.
Step 6: Glycine <=> L-Serine. 5,10-Methylenetetrahydrofolate + Glycine + H2O <=> Tetrahydrofolate + L-Serine (R00945, EC 2.1.2.1). Catalysed by glycine hydroxymethyltransferase: glyA (AMBLS11_02495), glyA (AMBLS11_12205).
Step 7: L-Serine + Glyoxylate <=> Hydroxypyruvate + Glycine (R00588, EC 2.6.1.45). Catalysed by alanine-glyoxylate transaminase / serine-glyoxylate transaminase / serine-pyruvate transaminase: AMBLS11_09310.
Step 8: Hydroxypyruvate <=> D-Glycerate. D-Glycerate + NAD+ <=> Hydroxypyruvate + NADH + H+ (R01388, EC 1.1.1.29). Catalysed by glycerate dehydrogenase: AMBLS11_18735.
Step 9: D-Glycerate <=> 3-Phospho-D-glycerate. ATP + D-Glycerate <=> ADP + 3-Phospho-D-glycerate (R01514, EC 2.7.1.31). Catalysed by D-glycerate 3-kinase: AMBLS11_10055.
Step 10: From the product of step 7: Glycine <=> Ammonia. Glycine + Tetrahydrofolate + NAD+ <=> 5,10-Methylenetetrahydrofolate + Ammonia + CO2 + NADH + H+ (R01221, EC 1.4.1.27). Catalysed by glycine cleavage system P protein (glycine dehydrogenase): AMBLS11_13740; dihydrolipoyl dehydrogenase: AMBLS11_13920; glycine cleavage system T protein (aminomethyltransferase): gcvT (AMBLS11_13750); glycine cleavage system H protein: AMBLS11_13745.

[Lysine biosynthesis, DAP aminotransferase pathway, aspartate => lysine (module M00527, partly present)]
Step 1: L-Aspartate <=> 4-Phospho-L-aspartate. Reaction R00480 (AMBLS11_03335, thrA), as in step 1 of module M00018.
Step 2: 4-Phospho-L-aspartate <=> L-Aspartate 4-semialdehyde. Reaction R02291 (AMBLS11_06200, AMBLS11_11495), as in step 2 of module M00018.
Step 3: L-Aspartate 4-semialdehyde <=> (2S,4S)-4-Hydroxy-2,3,4,5-tetrahydrodipicolinate. L-Aspartate 4-semialdehyde + Pyruvate <=> (2S,4S)-4-Hydroxy-2,3,4,5-tetrahydrodipicolinate + H2O (R10147, EC 4.3.3.7). Catalysed by 4-hydroxy-tetrahydrodipicolinate synthase: AMBLS11_00855, AMBLS11_09955.
Step 4: (2S,4S)-4-Hydroxy-2,3,4,5-tetrahydrodipicolinate <=> 2,3,4,5-Tetrahydrodipicolinate. 2,3,4,5-Tetrahydrodipicolinate + NAD+ + H2O <=> (2S,4S)-4-Hydroxy-2,3,4,5-tetrahydrodipicolinate + NADH + H+ (R04198, EC 1.17.1.8). Catalysed by 4-hydroxy-tetrahydrodipicolinate reductase: AMBLS11_06700. Alternatively: 2,3,4,5-Tetrahydrodipicolinate + NADP+ + H2O <=> (2S,4S)-4-Hydroxy-2,3,4,5-tetrahydrodipicolinate + NADPH + H+ (R04199, EC 1.17.1.8). Catalysed by 4-hydroxy-tetrahydrodipicolinate reductase: AMBLS11_06700.
Step 5: 2,3,4,5-Tetrahydrodipicolinate <=> LL-2,6-Diaminoheptanedioate. Reaction R07613. No gene is listed for this step.
Step 6: LL-2,6-Diaminoheptanedioate <=> meso-2,6-Diaminoheptanedioate (R02735, EC 5.1.1.7). Catalysed by diaminopimelate epimerase: dapF (AMBLS11_00790).
Step 7: meso-2,6-Diaminoheptanedioate <=> L-Lysine. meso-2,6-Diaminoheptanedioate <=> L-Lysine + CO2 (R00451, EC 4.1.1.20). Catalysed by diaminopimelate decarboxylase: AMBLS11_00795.

[Pantothenate biosynthesis, valine/L-aspartate => pantothenate (module M00119, partly present)]
Step 1: L-Valine <=> 3-Methyl-2-oxobutanoic acid. Reaction R01214 (AMBLS11_01690), as in step 5 of module M00019.
Step 2: 3-Methyl-2-oxobutanoic acid <=> 2-Dehydropantoate. 5,10-Methylenetetrahydrofolate + 3-Methyl-2-oxobutanoic acid + H2O <=> Tetrahydrofolate + 2-Dehydropantoate (R01226, EC 2.1.2.11). Catalysed by 3-methyl-2-oxobutanoate hydroxymethyltransferase: panB (AMBLS11_16840).
Step 3: 2-Dehydropantoate <=> (R)-Pantoate. (R)-Pantoate + NADP+ <=> 2-Dehydropantoate + NADPH + H+ (R02472, EC 1.1.1.169). Catalysed by 2-dehydropantoate 2-reductase: AMBLS11_05535, AMBLS11_06185.
Step 4: New starting compound: L-Aspartate <=> beta-Alanine. L-Aspartate <=> beta-Alanine + CO2 (R00489, EC 4.1.1.15). Catalysed by glutamate decarboxylase: AMBLS11_16850.
Step 5: (R)-Pantoate + beta-Alanine <=> Pantothenate. ATP + (R)-Pantoate + beta-Alanine <=> AMP + Diphosphate + Pantothenate (R02473, EC 6.3.2.1). Catalysed by pantoate--beta-alanine ligase: AMBLS11_16845.

[Ornithine-ammonia cycle (module M00978, partly present)]
Step 1: Ammonia <=> L-Glutamine. ATP + L-Glutamate + Ammonia <=> ADP + Orthophosphate + L-Glutamine (R00253, EC 6.3.1.2). Catalysed by glutamine synthetase: glnA (AMBLS11_14840).
Step 2: L-Glutamine <=> Carbamoyl phosphate. 2 ATP + L-Glutamine + HCO3- + H2O <=> 2 ADP + Orthophosphate + L-Glutamate + Carbamoyl phosphate (R00575, EC 6.3.5.5). Catalysed by carbamoyl-phosphate synthase large subunit: AMBLS11_04900, carB (AMBLS11_06710); carbamoyl-phosphate synthase small subunit: AMBLS11_06705.
Step 3: Carbamoyl phosphate <=> L-Citrulline. Carbamoyl phosphate + L-Ornithine <=> Orthophosphate + L-Citrulline (R01398, EC 2.1.3.3). Catalysed by ornithine carbamoyltransferase: AMBLS11_02100.
Step 4: L-Citrulline <=> N-(L-Arginino)succinate. ATP + L-Citrulline + L-Aspartate <=> AMP + Diphosphate + N-(L-Arginino)succinate (R01954, EC 6.3.4.5). Catalysed by argininosuccinate synthase: AMBLS11_02095.
Step 5: N-(L-Arginino)succinate <=> L-Arginine. N-(L-Arginino)succinate <=> Fumarate + L-Arginine (R01086, EC 4.3.2.1). Catalysed by argininosuccinate lyase: AMBLS11_02090.
Step 6: L-Arginine <=> CO2 + Ammonia. Reaction R13308. No gene is listed for this step.

[Trehalose biosynthesis, D-glucose-1P => trehalose (module M00565, partly present)]
Step 1: D-Glucose 1-phosphate <=> ADP-glucose. ATP + D-Glucose 1-phosphate <=> Diphosphate + ADP-glucose (R00948, EC 2.7.7.27). Catalysed by glucose-1-phosphate adenylyltransferase: AMBLS11_04505, glgC (AMBLS11_07615).
Step 2: ADP-glucose <=> Amylose. ADP-glucose + Amylose <=> ADP + Amylose (R02421, EC 2.4.1.21). Catalysed by starch synthase: glgA (AMBLS11_01075).
Step 3: Amylose <=> Starch (R02110, EC 2.4.1.18). Catalysed by 1,4-alpha-glucan branching enzyme: AMBLS11_10995.
Step 4: Starch <=> Maltodextrin. Starch + n H2O <=> (n+1) Maltodextrin (R11261, EC 3.2.1.68). Catalysed by isoamylase: AMBLS11_10990.
Step 5: Maltodextrin <=> 1-alpha-D-[(1->4)-alpha-D-Glucosyl](n-1)-alpha-D-glucopyranoside. Reaction R01824. No gene is listed for this step.
Step 6: 1-alpha-D-[(1->4)-alpha-D-Glucosyl](n-1)-alpha-D-glucopyranoside <=> alpha,alpha-Trehalose. Reaction R11256. No gene is listed for this step.

[Phenylalanine biosynthesis, chorismate => phenylpyruvate => phenylalanine (module M00024, partly present)]
Step 1: Chorismate <=> Prephenate (R01715, EC 5.4.99.5). Catalysed by chorismate mutase / prephenate dehydratase: AMBLS11_06040; chorismate mutase / prephenate dehydrogenase: tyrA (AMBLS11_06005).
Step 2: Prephenate <=> Phenylpyruvate. Prephenate <=> Phenylpyruvate + H2O + CO2 (R01373, EC 4.2.1.51). Catalysed by chorismate mutase / prephenate dehydratase: AMBLS11_06040.
Step 3: Phenylpyruvate <=> L-Phenylalanine. L-Phenylalanine + 2-Oxoglutarate <=> Phenylpyruvate + L-Glutamate (R00694, EC 2.6.1.1, 2.6.1.9). Catalysed by aspartate aminotransferase: AMBLS11_10380; histidinol-phosphate aminotransferase: AMBLS11_10730, AMBLS11_11845, AMBLS11_15475.

[C10-C20 isoprenoid biosynthesis, bacteria (module M00364, partly present)]
Step 1: Dimethylallyl diphosphate + Isopentenyl diphosphate <=> Geranyl diphosphate. Dimethylallyl diphosphate + Isopentenyl diphosphate <=> Diphosphate + Geranyl diphosphate (R01658, EC 2.5.1.1). Catalysed by farnesyl diphosphate synthase: AMBLS11_12155.
Step 2: Geranyl diphosphate + Isopentenyl diphosphate <=> trans,trans-Farnesyl diphosphate. Geranyl diphosphate + Isopentenyl diphosphate <=> Diphosphate + trans,trans-Farnesyl diphosphate (R02003, EC 2.5.1.10). Catalysed by farnesyl diphosphate synthase: AMBLS11_12155.
Step 3: trans,trans-Farnesyl diphosphate + Isopentenyl diphosphate <=> Geranylgeranyl diphosphate. Reaction R02061. No gene is listed for this step.

[Further reactions]
* 3-Oxo-OPC8-CoA <=> OPC6-CoA. OPC6-CoA + Acetyl-CoA <=> CoA + 3-Oxo-OPC8-CoA (R07891, EC 2.3.1.16). Catalysed by acetyl-CoA acyltransferase: AMBLS11_07985, fadA (AMBLS11_02580), fadI (AMBLS11_05860).
* 3-Oxo-OPC6-CoA <=> OPC4-CoA. OPC4-CoA + Acetyl-CoA <=> CoA + 3-Oxo-OPC6-CoA (R07895, EC 2.3.1.16). Catalysed by acetyl-CoA acyltransferase: AMBLS11_07985, fadA, fadI.
* 3-Oxo-OPC4-CoA <=> (+)-7-Isojasmonic acid CoA. (+)-7-Isojasmonic acid CoA + Acetyl-CoA <=> CoA + 3-Oxo-OPC4-CoA (R07899, EC 2.3.1.16). Catalysed by acetyl-CoA acyltransferase: AMBLS11_07985, fadA, fadI.
* Acetyl-CoA <=> Acetoacetyl-CoA. 2 Acetyl-CoA <=> CoA + Acetoacetyl-CoA (R00238, EC 2.3.1.16, 2.3.1.9). Catalysed by acetyl-CoA C-acetyltransferase: AMBLS11_07660, AMBLS11_07985; acetyl-CoA acyltransferase: AMBLS11_07985, fadA, fadI.
* trans-Anhydromevalonate 5-phosphate <=> Isopentenyl phosphate. trans-Anhydromevalonate 5-phosphate <=> Isopentenyl phosphate + CO2 (R12895, EC 4.1.1.126). Catalysed by flavin prenyltransferase: AMBLS11_00825.
* Demethylmenaquinol <=> Menaquinol. Demethylmenaquinol + S-Adenosyl-L-methionine <=> Menaquinol + S-Adenosyl-L-homocysteine (R09736, EC 2.1.1.163). Catalysed by demethylmenaquinone methyltransferase / 2-methoxy-6-polyprenyl-1,4-benzoquinol methylase: AMBLS11_16575.
* D-Fructose 6-phosphate <=> D-Mannose 6-phosphate. D-Mannose 6-phosphate <=> D-Fructose 6-phosphate (R00772, EC 5.3.1.8). Catalysed by mannose-1-phosphate guanylyltransferase / mannose-6-phosphate isomerase: AMBLS11_16225.
* D-Mannose 6-phosphate <=> D-Mannose 1-phosphate (R01818, EC 5.4.2.8). Catalysed by phosphomannomutase: AMBLS11_08875.
* D-Mannose 1-phosphate <=> GDP-mannose. GTP + D-Mannose 1-phosphate <=> Diphosphate + GDP-mannose (R00885, EC 2.7.7.13). Catalysed by mannose-1-phosphate guanylyltransferase: AMBLS11_07330; mannose-1-phosphate guanylyltransferase / mannose-6-phosphate isomerase: AMBLS11_16225.
* Anthraniloyl-CoA <=> 2-Methylquinolin-4-ol. Anthraniloyl-CoA + 2 Malonyl-CoA <=> 2-Methylquinolin-4-ol + 3 CO2 + 3 CoA (R12049, EC 2.3.1.-). Catalysed by acyl carrier protein: acpP (AMBLS11_07900).
* Indoleglycerol phosphate <=> Indole. Indoleglycerol phosphate <=> Indole + D-Glyceraldehyde 3-phosphate (R02340, EC 4.2.1.20). Catalysed by tryptophan synthase alpha chain: AMBLS11_06515; tryptophan synthase beta chain: AMBLS11_06520.
* L-Methionine <=> S-Adenosyl-L-methionine. Orthophosphate + Diphosphate + S-Adenosyl-L-methionine <=> ATP + L-Methionine + H2O (R00177, EC 2.5.1.6). Catalysed by S-adenosylmethionine synthetase: AMBLS11_03765.
* L-Tryptophan <=> 7-Chloro-L-tryptophan. L-Tryptophan + FADH2 + Cl- + Oxygen + H+ <=> 7-Chloro-L-tryptophan + FAD + 2 H2O (R09570, EC 1.14.19.9). Catalysed by tryptophan 7-halogenase: AMBLS11_08935, AMBLS11_17850, AMBLS11_18405, AMBLS11_18850, AMBLS11_18855.
* L-Arogenate <=> L-Phenylalanine. L-Arogenate <=> L-Phenylalanine + H2O + CO2 (R00691, EC 4.2.1.51). Catalysed by chorismate mutase / prephenate dehydratase: AMBLS11_06040.
* L-Glutamate + L-Cysteine => gamma-L-Glutamyl-L-cysteine. ATP + L-Glutamate + L-Cysteine <=> ADP + Orthophosphate + gamma-L-Glutamyl-L-cysteine (R00894, EC 6.3.2.2). Catalysed by glutamate---cysteine ligase: AMBLS11_05555.
* trans,trans-Farnesyl diphosphate <=> di-trans,poly-cis-Undecaprenyl diphosphate. trans,trans-Farnesyl diphosphate + 8 Isopentenyl diphosphate <=> di-trans,poly-cis-Undecaprenyl diphosphate + 8 Diphosphate (R06447, EC 2.5.1.31). Catalysed by undecaprenyl diphosphate synthase: AMBLS11_04575.
* trans,trans-Farnesyl diphosphate <=> all-trans-Octaprenyl diphosphate. trans,trans-Farnesyl diphosphate + 5 Isopentenyl diphosphate <=> all-trans-Octaprenyl diphosphate + 5 Diphosphate (R09248, EC 2.5.1.90). Catalysed by octaprenyl-diphosphate synthase: AMBLS11_02605.
* Acyl-carrier protein + Malonyl-CoA <=> Malonyl-[acyl-carrier protein]. Malonyl-CoA + Acyl-carrier protein <=> CoA + Malonyl-[acyl-carrier protein] (R01626, EC 2.3.1.39). Catalysed by [acyl-carrier-protein] S-malonyltransferase: AMBLS11_07890.
* Acetyl-CoA <=> Malonyl-CoA. ATP + Acetyl-CoA + HCO3- <=> ADP + Orthophosphate + Malonyl-CoA (R00742, EC 6.4.1.2). Catalysed by acetyl-CoA carboxylase, biotin carboxylase subunit: AMBLS11_18080; acetyl-CoA carboxylase carboxyl transferase subunit alpha: AMBLS11_04630; acetyl-CoA carboxylase carboxyl transferase subunit beta: AMBLS11_11480; acetyl-CoA carboxylase biotin carboxyl carrier protein: AMBLS11_18075.
* Acetaldehyde <=> Acetate. Acetaldehyde + NAD+ + H2O <=> Acetate + NADH + H+ (R00710, EC 1.2.1.3). Catalysed by aldehyde dehydrogenase (NAD+): AMBLS11_02405.
* Acetate <=> Acetyl-CoA. ATP + Acetate + CoA <=> AMP + Diphosphate + Acetyl-CoA (R00235, EC 6.2.1.1). Catalysed by acetyl-CoA synthetase: AMBLS11_16090.
* Propanoyl-CoA + Acetyl-CoA <=> 2-Methylacetoacetyl-CoA. Propanoyl-CoA + Acetyl-CoA <=> CoA + 2-Methylacetoacetyl-CoA (R00927, EC 2.3.1.16). Catalysed by acetyl-CoA acyltransferase: AMBLS11_07985, fadA, fadI.
* cis-beta-D-Glucosyl-2-hydroxycinnamate <=> cis-2-Hydroxycinnamate. cis-beta-D-Glucosyl-2-hydroxycinnamate + H2O <=> cis-2-Hydroxycinnamate + D-Glucose (R04998, EC 3.2.1.21). Catalysed by beta-glucosidase: AMBLS11_17515, AMBLS11_18495; beta-glucosidase: AMBLS11_17525, AMBLS11_18865.
* Acetaldehyde <=> Acetate. Acetaldehyde + NADP+ + H2O <=> Acetate + NADPH + H+ (R00711, EC 1.2.1.-). Catalysed by aldehyde dehydrogenase: AMBLS11_15305.
* Malonyl-CoA <=> Dodecanoyl-[acyl-carrier protein]. Malonyl-CoA + Acetyl-CoA <=> Dodecanoyl-[acyl-carrier protein] (R11671). Catalysed by 3-oxoacyl-[acyl-carrier protein] reductase: AMBLS11_05675, AMBLS11_07895; [acyl-carrier-protein] S-malonyltransferase: AMBLS11_07890.
* L-Aspartate <=> Oxaloacetate. L-Aspartate + 2-Oxoglutarate <=> Oxaloacetate + L-Glutamate (R00355, EC 2.6.1.1). Catalysed by aspartate aminotransferase: AMBLS11_10380.
* Oxaloacetate <=> Phosphoenolpyruvate. ATP + Oxaloacetate <=> ADP + Phosphoenolpyruvate + CO2 (R00341, EC 4.1.1.49). Catalysed by phosphoenolpyruvate carboxykinase (ATP): AMBLS11_18210.
* Pyruvate <=> Phosphoenolpyruvate. ATP + Pyruvate + H2O <=> AMP + Phosphoenolpyruvate + Orthophosphate (R00199, EC 2.7.9.2). Catalysed by pyruvate, water dikinase: AMBLS11_08300.
* Pyruvate <=> Phosphoenolpyruvate. ATP + Pyruvate <=> ADP + Phosphoenolpyruvate (R00200, EC 2.7.1.40). Catalysed by pyruvate kinase: AMBLS11_11050.
* Pyruvate <=> Acetyl-CoA. Pyruvate + CoA + NAD+ <=> Acetyl-CoA + CO2 + NADH + H+ (R00209, EC 1.2.1.104). Catalysed by pyruvate dehydrogenase E1 component: aceE (AMBLS11_13930); dihydrolipoyl dehydrogenase: AMBLS11_13920; pyruvate dehydrogenase E2 component (dihydrolipoyllysine-residue acetyltransferase): AMBLS11_13925.
* 4-Coumarate <=> 4-Hydroxystyrene. 4-Coumarate <=> 4-Hydroxystyrene + CO2 (R02952, EC 4.1.1.102). Catalysed by flavin prenyltransferase: AMBLS11_00825.
* Sinapyl alcohol <=> Syringyl lignin (R03919, EC 1.11.1.21). Catalysed by catalase-peroxidase: AMBLS11_15435.
* (S)-4-Hydroxymandelate <=> 4-Hydroxyphenylglyoxylate. (S)-4-Hydroxymandelate + Oxygen <=> 4-Hydroxyphenylglyoxylate + Hydrogen peroxide (R06633, EC 1.1.3.46). Catalysed by 4-hydroxymandelate oxidase: AMBLS11_16975.
* L-Tyrosine <=> 3-(4-Hydroxyphenyl)pyruvate. L-Tyrosine + 2-Oxoglutarate <=> 3-(4-Hydroxyphenyl)pyruvate + L-Glutamate (R00734, EC 2.6.1.1, 2.6.1.9). Catalysed by aspartate aminotransferase: AMBLS11_10380; histidinol-phosphate aminotransferase: AMBLS11_10730, AMBLS11_11845, AMBLS11_15475.
* Coniferyl alcohol <=> Guaiacyl lignin (R02596, EC 1.11.1.21). Catalysed by catalase-peroxidase: AMBLS11_15435.
* 4-Coumaryl alcohol <=> p-Hydroxyphenyl lignin (R04007, EC 1.11.1.21). Catalysed by catalase-peroxidase: AMBLS11_15435.
* Dimethylallyl diphosphate <=> tRNA containing 6-isopentenyladenosine. Dimethylallyl diphosphate + tRNA adenine <=> Diphosphate + tRNA containing 6-isopentenyladenosine (R01122, EC 2.5.1.75). Catalysed by tRNA dimethylallyltransferase: AMBLS11_17295.
* Dimethylallyl diphosphate <=> 1-Hydroxy-2-methyl-2-butenyl 4-diphosphate. Dimethylallyl diphosphate + 2 Oxidized ferredoxin + H2O <=> 1-Hydroxy-2-methyl-2-butenyl 4-diphosphate + 2 Reduced ferredoxin + 2 H+ (R08210, EC 1.17.7.4). Catalysed by 4-hydroxy-3-methylbut-2-en-1-yl diphosphate reductase: AMBLS11_12645.
* Menaquinone <=> Menaquinol. Menaquinone + H+ + NADH <=> Menaquinol + NAD+ (R02964, EC 1.6.5.2). Catalysed by NAD(P)H dehydrogenase (quinone): AMBLS11_09990.
* Phylloquinol <=> Phylloquinone. Phylloquinone + NADH + H+ <=> Phylloquinol + NAD+ (R03816, EC 1.6.5.2). Catalysed by NAD(P)H dehydrogenase (quinone): AMBLS11_09990.
* L-Valine <=> 3-Methyl-2-oxobutanoic acid. L-Valine + Pyruvate <=> 3-Methyl-2-oxobutanoic acid + L-Alanine (R01215, EC 2.6.1.66). Catalysed by alanine-synthesizing transaminase: AMBLS11_10550.
* L-Valine <=> 3-Methyl-2-oxobutanoic acid. L-Valine + H2O + NAD+ <=> 3-Methyl-2-oxobutanoic acid + Ammonia + NADH + H+ (R01434, EC 1.4.1.9). Catalysed by leucine dehydrogenase: AMBLS11_05270.
* L-Isoleucine <=> (S)-3-Methyl-2-oxopentanoic acid. L-Isoleucine + NAD+ + H2O <=> (S)-3-Methyl-2-oxopentanoic acid + Ammonia + NADH + H+ (R02196, EC 1.4.1.9). Catalysed by leucine dehydrogenase: AMBLS11_05270.
* 2-Oxoglutarate <=> Succinyl-CoA. 2-Oxoglutarate + CoA + NAD+ <=> Succinyl-CoA + CO2 + NADH + H+ (R08549, EC 1.2.1.105). Catalysed by 2-oxoglutarate dehydrogenase E1 component: sucA (AMBLS11_08910); dihydrolipoyl dehydrogenase: AMBLS11_13920; 2-oxoglutarate dehydrogenase E2 component (dihydrolipoamide succinyltransferase): AMBLS11_08915.
* L-Glutamate <=> 2-Oxoglutarate. 2 L-Glutamate + NADP+ <=> L-Glutamine + 2-Oxoglutarate + NADPH + H+ (R00114, EC 1.4.1.13). Catalysed by glutamate synthase (NADPH) large chain: gltB (AMBLS11_14615); glutamate synthase (NADPH) small chain: gltD (AMBLS11_14620).
* L-Glutamate <=> L-Glutamyl 5-phosphate. ATP + L-Glutamate <=> ADP + L-Glutamyl 5-phosphate (R00239, EC 2.7.2.11). Catalysed by glutamate 5-kinase: AMBLS11_08615, AMBLS11_18745.
* L-Glutamate <=> N-Acetyl-L-glutamate. Acetyl-CoA + L-Glutamate <=> CoA + N-Acetyl-L-glutamate (R00259, EC 2.3.1.1). Catalysed by amino-acid N-acetyltransferase: AMBLS11_02085.
* N-Acetyl-L-glutamate <=> N-Acetyl-L-glutamate 5-phosphate. ATP + N-Acetyl-L-glutamate <=> ADP + N-Acetyl-L-glutamate 5-phosphate (R02649, EC 2.7.2.8). Catalysed by acetylglutamate kinase: AMBLS11_02105.
* Uroporphyrinogen I <=> Coproporphyrinogen I. Uroporphyrinogen I <=> Coproporphyrinogen I + 4 CO2 (R04972, EC 4.1.1.37). Catalysed by uroporphyrinogen decarboxylase: hemE.
* Heme <=> Heme O. Heme + H2O + trans,trans-Farnesyl diphosphate <=> Heme O + Diphosphate (R07411, EC 2.5.1.141). Catalysed by heme o synthase: AMBLS11_17920, AMBLS11_18600.
* Heme O <=> Heme A. Heme O + H2O + 2 Acceptor <=> Heme A + 2 Reduced acceptor (R07412, EC 1.17.99.9). Catalysed by heme a synthase: AMBLS11_18605.
* 3-Phospho-D-glycerate <=> 3-Phospho-D-glyceroyl phosphate. ATP + 3-Phospho-D-glycerate <=> ADP + 3-Phospho-D-glyceroyl phosphate (R01512, EC 2.7.2.3). Catalysed by phosphoglycerate kinase: pgk (AMBLS11_03780).
* 3-Phospho-D-glycerate <=> 3-Phosphonooxypyruvate. 3-Phospho-D-glycerate + NAD+ <=> 3-Phosphonooxypyruvate + NADH + H+ (R01513, EC 1.1.1.95). Catalysed by D-3-phosphoglycerate dehydrogenase / 2-oxoglutarate reductase: AMBLS11_13875.
* L-Serine <=> Pyruvate. L-Serine <=> Pyruvate + Ammonia (R00220, EC 4.3.1.17, 4.3.1.19). Catalysed by L-serine dehydratase: AMBLS11_09240; threonine dehydratase: AMBLS11_15795, AMBLS11_18665.
* L-Serine <=> O-Phospho-L-serine. O-Phospho-L-serine + H2O <=> L-Serine + Orthophosphate (R00582, EC 3.1.3.3). Catalysed by phosphoserine phosphatase: AMBLS11_12235.
* O-Phospho-L-serine <=> 3-Phosphonooxypyruvate. O-Phospho-L-serine + 2-Oxoglutarate <=> 3-Phosphonooxypyruvate + L-Glutamate (R04173, EC 2.6.1.52). Catalysed by phosphoserine aminotransferase: AMBLS11_09890.
* L-Cystathionine <=> L-Homocysteine. L-Cystathionine + H2O <=> L-Homocysteine + Ammonia + Pyruvate (R01286, EC 4.4.1.13). Catalysed by cysteine-S-conjugate beta-lyase: AMBLS11_09720, AMBLS11_14820.
* L-Homocysteine <=> L-Methionine. 5-Methyltetrahydrofolate + L-Homocysteine <=> Tetrahydrofolate + L-Methionine (R00946, EC 2.1.1.13). Catalysed by 5-methyltetrahydrofolate--homocysteine methyltransferase: AMBLS11_05105.
* 2-(2'-Methylthio)ethylmalic acid <=> 3-(2'-Methylthio)ethylmalic acid (R08620, EC 4.2.1.170). Catalysed by 3-isopropylmalate/(R)-2-methylmalate dehydratase large subunit: AMBLS11_04235.
* 2-Oxo-5-methylthiopentanoic acid <=> Homomethionine. 2-Oxo-5-methylthiopentanoic acid + L-Amino acid <=> Homomethionine + 2-Oxo acid (R08622, EC 2.6.1.-). Catalysed by branched-chain amino acid aminotransferase: AMBLS11_01690.
* L-Homocysteine <=> L-Methionine. 5-Methyltetrahydropteroyltri-L-glutamate + L-Homocysteine <=> Tetrahydropteroyltri-L-glutamate + L-Methionine (R04405, EC 2.1.1.14). Catalysed by 5-methyltetrahydropteroyltriglutamate--homocysteine methyltransferase: AMBLS11_10750.
* 2-Phospho-D-glycerate <=> Phosphoenolpyruvate. 2-Phospho-D-glycerate <=> Phosphoenolpyruvate + H2O (R00658, EC 4.2.1.11). Catalysed by enolase 1/2/3: eno (AMBLS11_04255).
* 2-Phospho-D-glycerate <=> 3-Phospho-D-glycerate (R01518, EC 5.4.2.11). Catalysed by 2,3-bisphosphoglycerate-dependent phosphoglycerate mutase: AMBLS11_01695.
* Ammonia <=> L-Glutamine. L-Glutamine + H2O <=> L-Glutamate + Ammonia (R00256, EC 3.5.1.2, 6.3.5.5). Catalysed by glutaminase: AMBLS11_13040; carbamoyl-phosphate synthase large subunit: AMBLS11_04900, carB; carbamoyl-phosphate synthase small subunit: AMBLS11_06705.
* L-Proline <=> (S)-1-Pyrroline-5-carboxylate. L-Proline + NAD+ <=> (S)-1-Pyrroline-5-carboxylate + NADH + H+ (R01248, EC 1.5.1.2). Catalysed by pyrroline-5-carboxylate reductase: AMBLS11_14225.
* L-Proline <=> (S)-1-Pyrroline-5-carboxylate. L-Proline + NADP+ <=> (S)-1-Pyrroline-5-carboxylate + NADPH + H+ (R01251, EC 1.5.1.2). Catalysed by pyrroline-5-carboxylate reductase: AMBLS11_14225.
* L-Proline <=> (S)-1-Pyrroline-5-carboxylate. L-Proline + Quinone <=> (S)-1-Pyrroline-5-carboxylate + Hydroquinone (R01253, EC 1.5.5.2). Catalysed by RHH-type transcriptional regulator, proline utilization regulon repressor / proline dehydrogenase / delta 1-pyrroline-5-carboxylate dehydrogenase: AMBLS11_02685.
* ATP + Glycerol <=> ADP + sn-Glycerol 3-phosphate (R00847, EC 2.7.1.30). Catalysed by glycerol kinase: glpK (AMBLS11_00970).
* Links D-Glyceraldehyde and D-Glycerate. D-Glyceraldehyde + NAD+ + H2O <=> D-Glycerate + NADH + H+ (R01752, EC 1.2.1.3). Catalysed by aldehyde dehydrogenase (NAD+): AMBLS11_02405.
* Links Triacylglycerol and 1,2-Diacyl-sn-glycerol. Triacylglycerol + H2O <=> 1,2-Diacyl-sn-glycerol + Fatty acid (R02250, EC 3.1.1.3). Catalysed by triacylglycerol lipase: AMBLS11_17230; TAG lipase / steryl ester hydrolase / phospholipase A2 / LPA acyltransferase: AMBLS11_11655.
* CDP-diacylglycerol <=> Phosphatidylserine. CDP-diacylglycerol + L-Serine <=> CMP + Phosphatidylserine (R01800, EC 2.7.8.8). Catalysed by CDP-diacylglycerol---serine O-phosphatidyltransferase: AMBLS11_12045.
* Phosphatidylserine <=> Phosphatidylethanolamine. Phosphatidylserine <=> Phosphatidylethanolamine + CO2 (R02055, EC 4.1.1.65). Catalysed by phosphatidylserine decarboxylase: psd (AMBLS11_02205).
* Phosphatidylethanolamine <=> Phosphatidate. Phosphatidylethanolamine + H2O <=> Ethanolamine + Phosphatidate (R02051, EC 3.1.4.4). Catalysed by phospholipase D1/2: AMBLS11_15450.
* Phosphatidate <=> CDP-diacylglycerol. CTP + Phosphatidate <=> Diphosphate + CDP-diacylglycerol (R01799, EC 2.7.7.41). Catalysed by phosphatidate cytidylyltransferase: AMBLS11_04580.
* Phosphatidylcholine <=> Phosphatidate. Phosphatidylcholine + H2O <=> Phosphatidate + Choline (R01310, EC 3.1.4.4). Catalysed by phospholipase D1/2: AMBLS11_15450.
* Phosphatidate <=> 1-Acyl-sn-glycerol 3-phosphate. Phosphatidate + CoA <=> 1-Acyl-sn-glycerol 3-phosphate + Acyl-CoA (R02241, EC 2.3.1.51). Catalysed by 1-acyl-sn-glycerol-3-phosphate acyltransferase: AMBLS11_14865; TAG lipase / steryl ester hydrolase / phospholipase A2 / LPA acyltransferase: AMBLS11_11655.
* 1,2-Diacyl-sn-glycerol <=> Phosphatidate. ATP + 1,2-Diacyl-sn-glycerol <=> ADP + Phosphatidate (R02240, EC 2.7.1.107). Catalysed by diacylglycerol kinase (ATP): AMBLS11_03790, AMBLS11_09470; diacylglycerol kinase (ATP): AMBLS11_08580.
* Links Triacylglycerol and 1,2-Diacyl-sn-glycerol. Triacylglycerol + CoA <=> 1,2-Diacyl-sn-glycerol + Acyl-CoA (R02251, EC 2.3.1.20). Catalysed by wax synthase / diacylglycerol O-acyltransferase: AMBLS11_11640.
* Phosphatidylcholine <=> (9Z,12Z,15Z)-Octadecatrienoic acid. Phosphatidylcholine + H2O <=> 1-Acyl-sn-glycero-3-phosphocholine + (9Z,12Z,15Z)-Octadecatrienoic acid (R07859, EC 3.1.1.4). Catalysed by phospholipase A1/A2: AMBLS11_12780; TAG lipase / steryl ester hydrolase / phospholipase A2 / LPA acyltransferase: AMBLS11_11655.
* Phosphatidylcholine <=> (9Z,12Z,15Z)-Octadecatrienoic acid. Phosphatidylcholine + H2O <=> 2-Acyl-sn-glycero-3-phosphocholine + (9Z,12Z,15Z)-Octadecatrienoic acid (R07860, EC 3.1.1.32). Catalysed by phospholipase A1/A2: AMBLS11_12780.
